Arginine and proline metabolism in Parabacteroides sp. CAG:409
Subsystem of 1262913.0 (lanl/friendlyNets), a genome-scale metabolic model of Parabacteroides sp. CAG:409. It holds 19 reactions and 15 genes.
The model file names no subsystems; reactions are grouped by the subsystem or pathway that their identifiers have in BiGG, VMH, KEGG or MetaCyc, so a group may be only a fragment of its pathway.

1. carbamoyl-phosphate:N2-succinyl-L-ornithine carbamoyltransferase (rxn14372_c0), EC 2.1.3.11
   Carbamoylphosphate + N2-Succinyl-L-ornithine + H+ => N-Succinyl-L-citrulline + Phosphate  (cytosol)
   Genes: CDE66044.1

2. L-arginine carboxy-lyase (agmatine-forming) (rxn00405_c0), EC 4.1.1.19
   L-Arginine + H+ => Agmatine + CO2  (cytosol)
   Genes: CDE58690.1

3. Agmatine iminohydrolase (rxn01029_c0), EC 3.5.3.12
   H2O + Agmatine => NH3 + N-Carbamoylputrescine  (cytosol)
   Genes: CDE64108.1

4. N-Carbamoylputrescine amidohydrolase (rxn00853_c0), EC 3.5.1.53
   N-Carbamoylputrescine + H2O + 2 H+ => Putrescine + CO2 + NH3  (cytosol)
   Genes: CDE64109.1

5. carboxyspermidine:NADP+ oxidoreductase (rxn15947_c0), EC 1.5.1.-, 1.5.1.43
   NADPH + H+ + Putrescine + L-Aspartate4-semialdehyde <=> H2O + NADP + (2S)-2-amino-5-[(3-aminopropyl)amino]pentanoate  (cytosol)
   Genes: CDE63437.1

6. carboxyspermidine carboxy-lyase (spermidine-forming) (rxn15949_c0), EC 4.1.1.-, 4.1.1.96
   (2S)-2-amino-5-[(3-aminopropyl)amino]pentanoate + H+ => CO2 + Spermidine  (cytosol)
   Genes: CDE63445.1

7. L-Arginine amidinohydrolase (rxn00394_c0), EC 3.5.3.1
   H2O + L-Arginine => Urea + Ornithine  (cytosol)
   Genes: CDE61809.1

8. L-ornithine ammonia-lyase (cyclizing; L-proline-forming) (rxn00471_c0), EC 4.3.1.12
   Ornithine => NH3 + L-Proline  (cytosol)
   Genes: CDE62992.1

9. L-Proline:NADP+ 5-oxidoreductase (rxn00931_c0), EC 1.5.1.2
   NADP + L-Proline <=> 1-Pyrroline-5-carboxylate + NADPH + 2 H+  (cytosol)
   Genes: CDE63303.1

10. L-Proline:NAD+ 5-oxidoreductase (rxn00929_c0), EC 1.5.1.2
   NAD + L-Proline <=> NADH + 2 H+ + 1-Pyrroline-5-carboxylate  (cytosol)
   Genes: CDE63303.1

11. 4-Aminobutyraldehyde:NAD+ oxidoreductase (rxn01459_c0), EC 1.2.1.3
   4-Aminobutanal + H2O + NADP => GABA + NADPH + 2 H+  (cytosol)
   Genes: CDE63287.1

12. 4-aminobutanal:NAD+ 1-oxidoreductase (rxn01851_c0), EC 1.2.1.-, 1.2.1.19, 1.2.1.3
   H2O + NAD + 4-Aminobutanal => NADH + 2 H+ + GABA  (cytosol)
   Genes: CDE63287.1

13. N-acetyl-L-glutamate-5-semialdehyde:NADP+ 5-oxidoreductase (phosphrylating) (rxn02465_c0), EC 1.2.1.38
   n-acetylglutamyl-phosphate + NADPH + H+ => 2-Acetamido-5-oxopentanoate + NADP + Phosphate  (cytosol)
   Genes: CDE64004.1

14. ATP:L-glutamate 5-phosphotransferase (rxn00179_c0), EC 2.7.2.11
   L-Glutamate + ATP => L-Glutamyl 5-phosphate + ADP  (cytosol)
   Genes: CDE63305.1

15. L-glutamate-5-semialdehyde:NADP+ 5-oxidoreductase (phosphorylating) (rxn02373_c0), EC 1.2.1.41
   NADPH + H+ + L-Glutamyl 5-phosphate => L-Glutamate5-semialdehyde + NADP + Phosphate  (cytosol)
   Genes: CDE63304.1

16. L-Glutamate 5-semialdehyde:NAD+ oxidoreductase (rxn00183_c0), EC 1.2.1.88, 1.5.1.12
   H2O + NAD + L-Glutamate5-semialdehyde => NADH + L-Glutamate + 2 H+  (cytosol)
   Genes: CDE60022.1

17. Acetyl-CoA:L-glutamate N-acetyltransferase (rxn00192_c0), EC 2.3.1.1
   Acetyl-CoA + L-Glutamate => N-Acetyl-L-glutamate + CoA + H+  (cytosol)
   Genes: CDE64991.1

18. L-Ornithine:2-oxo-acid aminotransferase (rxn00467_c0), EC 2.6.1.13
   L-Glutamate + L-Glutamate5-semialdehyde => 2-Oxoglutarate + Ornithine  (cytosol)

19. L-glutamate 5-semialdehyde dehydratase (spontaneous) (rxn02374_c0)
   L-Glutamate5-semialdehyde => H2O + H+ + 1-Pyrroline-5-carboxylate  (cytosol)